Starch and sucrose metabolism in Enterococcus faecium TX0133C
Subsystem of AGORA2 Enterococcus faecium TX0133C, a genome-scale metabolic model of Enterococcus faecium TX0133C, version 2.01. It holds 13 reactions and 25 genes.

- cellobiose + H2O => 2 D-glucose in the cytosol. 1,4-beta-D-Glucan glucohydrolase (EC 3.2.1.21), encoded by HMPREF9527_RS01040 or HMPREF9527_RS06675 or WP_002287583.1 or HMPREF9527_RS11335 or HMPREF9527_RS03780 or HMPREF9527_RS00785.
- 5 H2O + starch, structure 1 (1,6-{7[1,4-Glc], 4[1,4-Glc]}) <=> 1,4-alpha-D-glucan + 5 D-glucose in the cytosol. Dextrin 6-alpha-D-glucanohydrolase, encoded by E6A31_RS11965 [WP_002286026.1].
- 2 D-Glucose 1-phosphate + H+ <=> Alpha-D-Glucose 1,6-bisphosphate + D-glucose in the cytosol. D Glucose 1 phosphate D glucose 1 phosphate 6 phosphotransferase, encoded by WP_002288240.1.
- H2O + alpha-Methyl-D-glucoside <=> D-glucose + methanol in the cytosol. beta-glucosidase (methyl-alpha-D-glucoside) (EC 3.2.1.21), encoded by HMPREF9527_RS01040 or HMPREF9527_RS06675 or WP_002287583.1 or HMPREF9527_RS03780 or HMPREF9527_RS11335 or HMPREF9527_RS00785.
- H2O + beta-Methylglucoside <=> D-glucose + methanol in the cytosol. beta-glucosidase (EC 3.2.1.21), encoded by HMPREF9527_RS01040 or HMPREF9527_RS06675 or WP_002287583.1 or HMPREF9527_RS03780 or HMPREF9527_RS11335 or HMPREF9527_RS00785.
- Maltose + phosphate <=> beta D-Glucose 1-phosphate + D-glucose in the cytosol. Maltose phosphorylase (EC 2.4.1.8), encoded by (HMPREF9527_RS07875 or WP_002321522.1 or HMPREF9527_RS03125) and (HMPREF9527_RS07875 or HMPREF9527_RS03125).
- phosphate + Trehalose <=> beta D-Glucose 1-phosphate + D-glucose in the cytosol. alpha,alpha-Trehalose:orthophosphate beta-D-glucosyltransferase (EC 2.4.1.64), encoded by (HMPREF9527_RS03125 or HMPREF9527_RS07875) and (HMPREF9527_RS07875 or WP_002321522.1 or HMPREF9527_RS03125).
- 2 Sucrose <=> 1F-beta-D-Fructosylsucrose + D-glucose in the cytosol. Sucrose:sucrose 1F-beta-D-fructosyltransferase, encoded by HMPREF9527_RS04190 or E6A31_RS10735 [WP_002287304.1].
- 3-Phospho-D-glyceroyl phosphate + D-Glucose 1-phosphate => 3-Phospho-D-glycerate + Alpha-D-Glucose 1,6-bisphosphate in the cytosol. 3 phospho D glyceroyl phosphate alpha D glucose 1 phosphate 6 phosphotransferase, encoded by HMPREF9527_RS00655 or pfkA [WP_002304759.1].
- H2O + Maltose => 2 D-glucose in the cytosol. Alpha-Glucosidase (EC 3.2.1.20), encoded by (E6A31_RS06595 [WP_002303818.1] or HMPREF9527_RS11930 or WP_002294685.1) or (HMPREF9527_RS07305 or E6A31_RS12080 [WP_002285985.1]).
- H2O + Maltose 6-phosphate => D-Glucose 6-phosphate + D-glucose in the cytosol. maltose-6-phosphate hydrolase (EC 3.2.1.122), encoded by WP_002321324.1 or HMPREF9527_RS00485.
- Acetyl-CoA + Maltose <=> Acetyl-maltose + CoA in the cytosol. maltose O-acetyltransferase (EC 2.3.1.79), encoded by HMPREF9527_RS12380 or WP_002302825.1.
- H2O + alpha,alpha-Trehalose 6-phosphate => D-Glucose 6-phosphate + D-glucose in the cytosol. trehalose-6-phosphate hydrolase (EC 3.2.1.93), encoded by HMPREF9527_RS13675.